Valine, leucine and isoleucine degradation - Chlamydia trachomatis D/UW-3/CX
KEGG pathway ctr00280
Organism: Chlamydia trachomatis D/UW-3/CX (Prokaryotes > Bacteria > Chlamydiota > Chlamydia)
Derived from the reference map by orthology, which does not show that the pathway is active here.
Class: Metabolism > Amino acid metabolism

Reactions:
* 4-Methyl-2-oxopentanoate + Thiamin diphosphate => 3-Methyl-1-hydroxybutyl-ThPP. 4-Methyl-2-oxopentanoate + Thiamin diphosphate <=> 3-Methyl-1-hydroxybutyl-ThPP + CO2 (R07601, EC 1.2.4.4). Catalysed by 2-oxoisovalerate dehydrogenase E1 component: pdhA_B (CT_340).
* 3-Methyl-1-hydroxybutyl-ThPP + Enzyme N6-(lipoyl)lysine <=> [Dihydrolipoyllysine-residue (2-methylpropanoyl)transferase] S-(3-methylbutanoyl)dihydrolipoyllysine + Thiamin diphosphate (R07602, EC 1.2.4.4). Catalysed by 2-oxoisovalerate dehydrogenase E1 component: pdhA_B.
* Enzyme N6-(dihydrolipoyl)lysine => Enzyme N6-(lipoyl)lysine. Enzyme N6-(dihydrolipoyl)lysine + NAD+ <=> Enzyme N6-(lipoyl)lysine + NADH + H+ (R07618, EC 1.8.1.4). Catalysed by dihydrolipoyl dehydrogenase: lpdA (CT_557).
* L-Leucine <=> 4-Methyl-2-oxopentanoate. L-Leucine + H2O + NAD+ <=> 4-Methyl-2-oxopentanoate + Ammonia + NADH + H+ (R01088, EC 1.4.1.9). Catalysed by leucine dehydrogenase: ldh (CT_773).
* 3-Methyl-2-oxobutanoic acid + Thiamin diphosphate => 2-Methyl-1-hydroxypropyl-ThPP. 3-Methyl-2-oxobutanoic acid + Thiamin diphosphate <=> 2-Methyl-1-hydroxypropyl-ThPP + CO2 (R07599, EC 1.2.4.4). Catalysed by 2-oxoisovalerate dehydrogenase E1 component: pdhA_B.
* 2-Methyl-1-hydroxypropyl-ThPP + Enzyme N6-(lipoyl)lysine <=> [Dihydrolipoyllysine-residue (2-methylpropanoyl)transferase] S-(2-methylpropanoyl)dihydrolipoyllysine + Thiamin diphosphate (R07600, EC 1.2.4.4). Catalysed by 2-oxoisovalerate dehydrogenase E1 component: pdhA_B.
* (S)-3-Methyl-2-oxopentanoic acid + Thiamin diphosphate => 2-Methyl-1-hydroxybutyl-ThPP. (S)-3-Methyl-2-oxopentanoic acid + Thiamin diphosphate <=> 2-Methyl-1-hydroxybutyl-ThPP + CO2 (R07603, EC 1.2.4.4). Catalysed by 2-oxoisovalerate dehydrogenase E1 component: pdhA_B.
* Enzyme N6-(lipoyl)lysine + 2-Methyl-1-hydroxybutyl-ThPP => [Dihydrolipoyllysine-residue (2-methylpropanoyl)transferase] S-(2-methylbutanoyl)dihydrolipoyllysine + Thiamin diphosphate. 2-Methyl-1-hydroxybutyl-ThPP + Enzyme N6-(lipoyl)lysine <=> [Dihydrolipoyllysine-residue (2-methylpropanoyl)transferase] S-(2-methylbutanoyl)dihydrolipoyllysine + Thiamin diphosphate (R07604, EC 1.2.4.4). Catalysed by 2-oxoisovalerate dehydrogenase E1 component: pdhA_B.
* L-Valine <=> 3-Methyl-2-oxobutanoic acid. L-Valine + H2O + NAD+ <=> 3-Methyl-2-oxobutanoic acid + Ammonia + NADH + H+ (R01434, EC 1.4.1.9). Catalysed by leucine dehydrogenase: ldh.
